One subsystem of Model Exported from COBRA Toolbox (emilpaulitz/PCM), a genome-scale metabolic model of Arabidopsis thaliana: 7 reactions and 17 genes.

1. AICAR transformylase, EC 2.1.2.3
   10-Formyltetrahydrofolate + 5-amino-1-(5-phospho-D-ribosyl)imidazole-4-carboxamide => 5,6,7,8-Tetrahydrofolate + 5-Formamidoimidazole-4-carboxamide ribotide  (chloroplast)
   Genes: AT2G35040 or lcl_NC_003071.7_prot_NP_001189681.1_5018 or lcl_NC_003071.7_prot_NP_850240.1_5017

2. PRAM_GAR lygase, EC 6.3.4.13
   Adenosine 5-triphosphate + Glycine + 5-phospho-beta-D-ribosylaminium => Adenosine 5-diphosphate + Orthophosphate + H+, proton + 5-phosphoribosylglycineamide  (chloroplast)
   Genes: PUR2 [AT1G09830] or lcl_NC_003070.9_prot_NP_172454.1_1850

3. MTHF_nfgar formyltransferase, EC 2.1.2.2
   10-Formyltetrahydrofolate + 5-phosphoribosylglycineamide => H+, proton + 5,6,7,8-Tetrahydrofolate + 5-phosphoribosyl-formylglycinamide  (chloroplast)
   Genes: AT1G31220 or lcl_NC_003070.9_prot_NP_174407.1_5656

4. FGAM_L-glutamate amido-ligase, EC 6.3.5.3
   H2O, water + Adenosine 5-triphosphate + Glutamine + 5-phosphoribosyl-formylglycinamide => Adenosine 5-diphosphate + Orthophosphate + Glutamate + H+, proton + 5-phosphoribosyl-N-formyl glycineamidine  (chloroplast)
   Genes: lcl_NC_003070.9_prot_NP_177566.3_11392

5. 2-Formamido-5-phospo-ribosyl acetamide cyclo-ligase, EC 6.3.3.1
   Adenosine 5-triphosphate + 5-phosphoribosyl-N-formyl glycineamidine => Adenosine 5-diphosphate + Orthophosphate + H+, proton + 5-Aminoimidazole ribonucleotide  (chloroplast)
   Genes: PUR5 [AT3G55010] or lcl_NC_003074.8_prot_NP_191061.1_7859 or lcl_NC_003074.8_prot_NP_974437.1_7860

6. PIMCAR carboxy-lyase, EC 4.1.1.21
   CO2, carbon dioxide + 5-Aminoimidazole ribonucleotide => H+, proton + 5-amino-1-(5-phosphonato-D-ribosyl)imidazolium-4-carboxylate  (chloroplast)
   Genes: AT2G37690 or lcl_NC_003071.7_prot_NP_181305.2_5513

7. SAICAR synthetase, EC 6.3.2.6
   Adenosine 5-triphosphate + Aspartate + 5-amino-1-(5-phosphonato-D-ribosyl)imidazolium-4-carboxylate => Adenosine 5-diphosphate + Orthophosphate + 2 H+, proton + (2S)-2-[5-amino-1-(5-O-phosphonato-beta-D-ribosyl)imidazole-4-carboxamido]succinate  (chloroplast)
   Genes: PUR7 [AT3G21110] or lcl_NC_003074.8_prot_NP_001030739.1_3957 or lcl_NC_003074.8_prot_NP_001319605.1_3955 or lcl_NC_003074.8_prot_NP_188748.1_3956

Genes: AT2G35040, lcl_NC_003071.7_prot_NP_001189681.1_5018, lcl_NC_003071.7_prot_NP_850240.1_5017, lcl_NC_003070.9_prot_NP_177566.3_11392, PUR5, lcl_NC_003074.8_prot_NP_191061.1_7859, lcl_NC_003074.8_prot_NP_974437.1_7860, AT1G31220, lcl_NC_003070.9_prot_NP_174407.1_5656, AT2G37690, lcl_NC_003071.7_prot_NP_181305.2_5513, PUR2, lcl_NC_003070.9_prot_NP_172454.1_1850, PUR7, lcl_NC_003074.8_prot_NP_001030739.1_3957, lcl_NC_003074.8_prot_NP_001319605.1_3955, lcl_NC_003074.8_prot_NP_188748.1_3956

Subsystem: IMP synthesis